One subsystem of blankName (SysBioChalmers/Yarrowia_Multifactor), a genome-scale metabolic model of Yarrowia lipolytica CLIB122: 25 reactions and 9 genes.

1. acetyl-CoA carboxylase
   ATP + bicarbonate + acetyl-CoA + 5.19298e-05 prot_Q6C416 + 0.000193762 prot_Q6CC91 => H+_p+1 + ADP + malonyl-CoA + phosphate  (cytoplasm)
   Genes: YALI0C11407g and YALI0E30591g

2. acetyl-Coa carboxylase
   bicarbonate [mitochondrion] + ATP [mitochondrion] + acetyl-CoA [mitochondrion] + 2.31741 prot_Q6CC91 [cytoplasm] => ADP [mitochondrion] + malonyl-CoA [mitochondrion] + H+_p+1 [mitochondrion] + phosphate [mitochondrion]
   Genes: YALI0C11407g

3. malonyl-CoA-ACP transacylase
   ACP1 [mitochondrion] + malonyl-CoA [mitochondrion] + 0.390526 prot_Q6BZV1 [cytoplasm] + 0.107641 prot_Q6C926 [cytoplasm] + 0.368364 prot_Q6CBE4 [cytoplasm] + 0.311795 prot_Q6CGI2 [cytoplasm] => CoA [mitochondrion] + carboxyacetyl-ACP [mitochondrion]
   Genes: YALI0F30679g and YALI0A19096g and YALI0C19624g and YALI0D14850g

4. B-ketoacyl-ACP synthase (acetoacetyl-ACP)
   acetyl-ACP [mitochondrion] + H+_p+1 [mitochondrion] + carboxyacetyl-ACP [mitochondrion] + 258.186 prot_Q6BZV1 [cytoplasm] + 71.1643 prot_Q6C926 [cytoplasm] => acetoacetyl-ACP [mitochondrion] + ACP1 [mitochondrion] + CO2 [mitochondrion]
   Genes: YALI0F30679g and YALI0D14850g

5. 3-oxoacyl-ACP reductase (3-hydroxybutanoyl-ACP)
   acetoacetyl-ACP [mitochondrion] + NADPH [mitochondrion] + H+_p+1 [mitochondrion] + 0.533161 prot_Q6BZY3 [cytoplasm] => 3-hydroxybutanoyl-ACP [mitochondrion] + NADP(+) [mitochondrion]
   Genes: YALI0F29975g

6. 3-hydroxyacyl-thioester dehydratase (trans-but-2-enoyl-ACP)
   3-hydroxybutanoyl-ACP [mitochondrion] + 0.687377 prot_Q6CGI2 [cytoplasm] => trans-but-2-enoyl-ACP [mitochondrion] + H2O [mitochondrion]
   Genes: YALI0A19096g

7. 3-hydroxyacyl-thioester dehydratase (trans-but-2-enoyl-ACP) (reversible)
   trans-but-2-enoyl-ACP [mitochondrion] + H2O [mitochondrion] + 0.687377 prot_Q6CGI2 [cytoplasm] => 3-hydroxybutanoyl-ACP [mitochondrion]
   Genes: YALI0A19096g

8. enoyl-ACP reductase (butanoyl-ACP)
   trans-but-2-enoyl-ACP [mitochondrion] + NADPH [mitochondrion] + H+_p+1 [mitochondrion] + 0.297302 prot_Q6CBE4 [cytoplasm] => butanoyl-ACP [mitochondrion] + NADP(+) [mitochondrion]
   Genes: YALI0C19624g

9. B-ketoacyl-ACP synthase (3-oxo-hexanoyl-ACP)
   butanoyl-ACP [mitochondrion] + H+_p+1 [mitochondrion] + carboxyacetyl-ACP [mitochondrion] + 258.186 prot_Q6BZV1 [cytoplasm] + 71.1643 prot_Q6C926 [cytoplasm] => 3-oxo-hexanoyl-ACP [mitochondrion] + ACP1 [mitochondrion] + CO2 [mitochondrion]
   Genes: YALI0F30679g and YALI0D14850g

10. 3-oxoacyl-ACP reductase (3-hydroxyhexanoyl-ACP)
   3-oxo-hexanoyl-ACP [mitochondrion] + NADPH [mitochondrion] + H+_p+1 [mitochondrion] + 0.533161 prot_Q6BZY3 [cytoplasm] => 3-hydroxyhexanoyl-ACP [mitochondrion] + NADP(+) [mitochondrion]
   Genes: YALI0F29975g

11. 3-hydroxyacyl-thioester dehydratase (trans-hex-2-enoyl-ACP)
   3-hydroxyhexanoyl-ACP [mitochondrion] + 0.687377 prot_Q6CGI2 [cytoplasm] => trans-hex-2-enoyl-ACP [mitochondrion] + H2O [mitochondrion]
   Genes: YALI0A19096g

12. 3-hydroxyacyl-thioester dehydratase (trans-hex-2-enoyl-ACP) (reversible)
   trans-hex-2-enoyl-ACP [mitochondrion] + H2O [mitochondrion] + 0.687377 prot_Q6CGI2 [cytoplasm] => 3-hydroxyhexanoyl-ACP [mitochondrion]
   Genes: YALI0A19096g

13. enoyl-ACP reductase (hexanoyl-ACP)
   trans-hex-2-enoyl-ACP [mitochondrion] + NADPH [mitochondrion] + H+_p+1 [mitochondrion] + 0.297302 prot_Q6CBE4 [cytoplasm] => hexanoyl-ACP [mitochondrion] + NADP(+) [mitochondrion]
   Genes: YALI0C19624g

14. B-ketoacyl-ACP synthase (3-oxo-octanoyl-ACP)
   hexanoyl-ACP [mitochondrion] + H+_p+1 [mitochondrion] + carboxyacetyl-ACP [mitochondrion] + 258.186 prot_Q6BZV1 [cytoplasm] + 71.1643 prot_Q6C926 [cytoplasm] => 3-oxo-octanoyl-ACP [mitochondrion] + ACP1 [mitochondrion] + CO2 [mitochondrion]
   Genes: YALI0F30679g and YALI0D14850g

15. 3-oxoacyl-ACP reductase (3-hydroxyoctanoyl-ACP)
   3-oxo-octanoyl-ACP [mitochondrion] + NADPH [mitochondrion] + H+_p+1 [mitochondrion] + 0.533161 prot_Q6BZY3 [cytoplasm] => 3-hydroxyoctanoyl-ACP [mitochondrion] + NADP(+) [mitochondrion]
   Genes: YALI0F29975g

16. 3-hydroxyacyl-thioester dehydratase (trans-oct-2-enoyl-ACP)
   3-hydroxyoctanoyl-ACP [mitochondrion] + 0.687377 prot_Q6CGI2 [cytoplasm] => trans-oct-2-enoyl-ACP [mitochondrion] + H2O [mitochondrion]
   Genes: YALI0A19096g

17. 3-hydroxyacyl-thioester dehydratase (trans-oct-2-enoyl-ACP) (reversible)
   trans-oct-2-enoyl-ACP [mitochondrion] + H2O [mitochondrion] + 0.687377 prot_Q6CGI2 [cytoplasm] => 3-hydroxyoctanoyl-ACP [mitochondrion]
   Genes: YALI0A19096g

18. enoyl-ACP reductase (octanoyl-ACP)
   trans-oct-2-enoyl-ACP [mitochondrion] + NADPH [mitochondrion] + H+_p+1 [mitochondrion] + 0.297302 prot_Q6CBE4 [cytoplasm] => octanoyl-ACP [mitochondrion] + NADP(+) [mitochondrion]
   Genes: YALI0C19624g

19. malonyl-CoA-ACP transacylase
   ACP1 [mitochondrion] + malonyl-CoA [mitochondrion] + 0.0751472 prot_Q6BZY3 [cytoplasm] + 0.0922972 prot_Q6C5F2 [cytoplasm] + 0.0400806 prot_Q6C7X2 [cytoplasm] => CoA [mitochondrion] + carboxyacetyl-ACP [mitochondrion]
   Genes: YALI0D24629g and YALI0F29975g and YALI0E18590g

20. malonyl-CoA-ACP transacylase (reversible)
   CoA [mitochondrion] + carboxyacetyl-ACP [mitochondrion] + 0.177422 prot_Q6BZV1 [cytoplasm] + 0.0489032 prot_Q6C926 [cytoplasm] + 0.167354 prot_Q6CBE4 [cytoplasm] + 0.141653 prot_Q6CGI2 [cytoplasm] => ACP1 [mitochondrion] + malonyl-CoA [mitochondrion]
   Genes: YALI0F30679g and YALI0A19096g and YALI0C19624g and YALI0D14850g

21. acetyl-CoA ACP transacylase
   ACP1 [mitochondrion] + acetyl-CoA [mitochondrion] + 0.286798 prot_Q6BZV1 [cytoplasm] + 0.0790509 prot_Q6C926 [cytoplasm] + 0.270523 prot_Q6CBE4 [cytoplasm] + 0.228979 prot_Q6CGI2 [cytoplasm] => acetyl-ACP [mitochondrion] + CoA [mitochondrion]
   Genes: YALI0F30679g and YALI0A19096g and YALI0C19624g and YALI0D14850g

22. acetyl-CoA ACP transacylase (reversible)
   acetyl-ACP [mitochondrion] + CoA [mitochondrion] + 0.177422 prot_Q6BZV1 [cytoplasm] + 0.0489032 prot_Q6C926 [cytoplasm] + 0.167354 prot_Q6CBE4 [cytoplasm] + 0.141653 prot_Q6CGI2 [cytoplasm] => ACP1 [mitochondrion] + acetyl-CoA [mitochondrion]
   Genes: YALI0F30679g and YALI0A19096g and YALI0C19624g and YALI0D14850g

23. acetyl-CoA ACP transacylase
   ACP1 [mitochondrion] + acetyl-CoA [mitochondrion] + 0.392951 prot_Q6BZY3 [cytoplasm] + 0.48263 prot_Q6C5F2 [cytoplasm] + 0.209585 prot_Q6C7X2 [cytoplasm] => acetyl-ACP [mitochondrion] + CoA [mitochondrion]
   Genes: YALI0D24629g and YALI0F29975g and YALI0E18590g

24. acetyl-CoA ACP transacylase (reversible)
   acetyl-ACP [mitochondrion] + CoA [mitochondrion] + 0.33431 prot_Q6BZY3 [cytoplasm] + 0.410606 prot_Q6C5F2 [cytoplasm] + 0.178308 prot_Q6C7X2 [cytoplasm] => ACP1 [mitochondrion] + acetyl-CoA [mitochondrion]
   Genes: YALI0D24629g and YALI0F29975g and YALI0E18590g

25. malonyl-CoA-ACP transacylase (reversible)
   CoA [mitochondrion] + carboxyacetyl-ACP [mitochondrion] + 0.33431 prot_Q6BZY3 [cytoplasm] + 0.410606 prot_Q6C5F2 [cytoplasm] + 0.178308 prot_Q6C7X2 [cytoplasm] => ACP1 [mitochondrion] + malonyl-CoA [mitochondrion]
   Genes: YALI0D24629g and YALI0F29975g and YALI0E18590g

Subsystem: Fatty acid biosynthesis